One subsystem of blankName (saracardoso/Metabolic_Models), a genome-scale metabolic model of Homo sapiens: 21 reactions and 24 genes.

reaction | equation | compartment | EC | gene rule | PMID
MAR03480 | AMP + phytanoyl-CoA + PPi ⇌ ATP + CoA + phytanic acid | cytosol | 6.2.1.24 | SLC27A2 | 11356164, 11356164
MAR03482 | AMP + phytanoyl-CoA + PPi → ATP + CoA + phytanic acid | peroxisome | 6.2.1.24 | SLC27A2 | 11356164, 11356164, 10198260 Closed in the default model.
MAR03484 | AKG + O2 + phytanoyl-CoA → 2-hydroxyphytanoyl-CoA + CO2 + succinate | peroxisome | 1.14.11.18 | PHYH | 8954107, 8954107, 16186124, 11555634
MAR03486 | 2-hydroxyphytanoyl-CoA → 2(S)-pristanal + formyl-CoA | peroxisome | 4.1.-.- | HACL1 or KRTAP11-1 | 10468558, 10468558, 9166898
MAR03488 | 2(S)-pristanal + H2O + NAD+ → (2R,6S,10S)-pristanate + 2 H+ + NADH | peroxisome | 1.14.11.18 | PHYH | 9662422, 9662422, 11356164, 11356164 Closed in the default model.
MAR03489 | (2R,6S,10S)-pristanate + ATP + CoA → (2S)-pristanoyl-CoA + AMP + PPi | peroxisome | 6.2.1.3 | ACSL4 or ACSBG1 or ACOT2 or ACSL3 or ACSBG2 or SLC27A2 or ACSL1 or ACSL6 or ACOT4 or ACSL5 or MEIKIN | 11356164, 11356164 Closed in the default model.
MAR03498 | (2S)-pristanoyl-CoA + O2 → H2O2 + trans-2,3-dehydropristanoyl-CoA | peroxisome | 1.3.3.6 | ACOX3 or ACOX1 | 11356164, 9271077, 11356164, 8387517, 8943006, 15599942
MAR03501 | H2O + trans-2,3-dehydropristanoyl-CoA → 3-hydroxypristanoyl-CoA | peroxisome | 4.2.1.17 | HADHA and EHHADH and ECI1 and ECI2 | 11060359, 16385454, 8902629, 9089413
MAR03503 | 3-hydroxypristanoyl-CoA + NAD+ → 3-ketopristanoyl-CoA + H+ + NADH | peroxisome | 1.1.1.35, 1.1.1.211 | ACAA1 and EHHADH and HSD17B4 | 11060359, 16385454, 8902629, 9089413
MAR03505 | 3-ketopristanoyl-CoA + CoA → 4,8,12-trimethyltridecanoyl-CoA + propanoyl-CoA | peroxisome | 2.3.1.154 | ACAA1 and MYO5B | 10706581, 16685654
MAR03506 | 4,8,12-trimethyltridecanoyl-CoA + O2 → (4R,8R,12R)-trimethyl-(2E)-tridecenoyl-CoA + H2O2 | peroxisome | 1.3.3.6 | ACOX3 or ACOX1 | 11356164, 9271077, 11356164, 9271077, 9469587
MAR03508 | (4R,8R,12R)-trimethyl-(2E)-tridecenoyl-CoA + H2O → 3(R)-hydroxy-(4R,8R,12R)-trimethyl-tridecanoyl-CoA | peroxisome | 4.2.1.17 | HADHA and EHHADH and ECI1 and ECI2 | 11060359, 11060359
MAR03509 | 3(R)-hydroxy-(4R,8R,12R)-trimethyl-tridecanoyl-CoA + NAD+ → 3-oxo-(4R,8R,12R)-trimethyl-tridecanoyl-CoA + H+ + NADH | peroxisome | 1.1.1.35, 1.1.1.211 | ACAA1 and EHHADH and HSD17B4 | 11060359, 11060359
MAR03510 | 3-oxo-(4R,8R,12R)-trimethyl-tridecanoyl-CoA + CoA → (2R,6R,10R)-trimethyl-hendecanoyl-CoA + acetyl-CoA | peroxisome | 2.3.1.16 | ACAA1 and MYO5B | 11060359, 11060359
MAR03511 | (2R,6R,10R)-trimethyl-hendecanoyl-CoA → (2S,6R,10R)-trimethyl-hendecanoyl-CoA | peroxisome | 5.1.99.4 | AMACR | 11060359, 11060359
MAR03512 | (2S,6R,10R)-trimethyl-hendecanoyl-CoA + O2 → (2S,6R,10R)-trimethyl-(2E)-hendecenoyl-CoA + H2O2 | peroxisome | 1.3.3.6 | ACOX3 or ACOX1 | 11356164, 9271077, 11356164, 9271077
MAR03513 | (2S,6R,10R)-trimethyl-(2E)-hendecenoyl-CoA + H2O → 3(R)-hydroxy-(2S,6R,10)-trimethyl-hendecanoyl-CoA | peroxisome | 4.2.1.17 | HADHA and EHHADH and ECI1 and ECI2 | 11060359, 11060359
MAR03514 | 3(R)-hydroxy-(2S,6R,10)-trimethyl-hendecanoyl-CoA + NAD+ → 3-oxo-(2S,6R,10R)-trimethyl-hendecanoyl-CoA + H+ + NADH | peroxisome | 1.1.1.35, 1.1.1.211 | ACAA1 and EHHADH and HSD17B4 | 11060359, 11060359
MAR03515 | 3-oxo-(2S,6R,10R)-trimethyl-hendecanoyl-CoA + CoA → 4(R),8-dimethyl-nonanoyl-CoA + propanoyl-CoA | peroxisome | 2.3.1.154 | ACAA1 and MYO5B | 11060359, 11060359
MAR03491 | (2R)-pristanoyl-CoA → (2S)-pristanoyl-CoA | peroxisome | 5.1.99.4 | AMACR | 11060344, 11060359, 7649182 Closed in the default model.
MAR03493 | (2R)-pristanoyl-CoA + AMP + PPi → ATP + CoA + pristanic acid | peroxisome | 6.2.1.- | SLC27A2 | 11356164, 11356164, 10198260 Closed in the default model.

Genes: SLC27A2, PHYH, HACL1, KRTAP11-1, ACSL4, ACSBG1, ACOT2, ACSL3, ACSBG2, ACSL1, ACSL6, ACOT4, ACSL5, MEIKIN, AMACR, ACOX3, ACOX1, HADHA, EHHADH, ECI1, ECI2, ACAA1, HSD17B4, MYO5B

Subsystem: Beta oxidation of phytanic acid (peroxisomal)